Lysine metabolism in Salmonella enterica subsp enterica serovar Enteritidis str 485549 17
Subsystem of AGORA2 Salmonella enterica subsp enterica serovar Enteritidis str 485549 17, a genome-scale metabolic model of Salmonella enterica subsp enterica serovar Enteritidis str 485549 17, version 2.01. It holds 15 reactions and 12 genes.

1. 4-hydroxy-tetrahydrodipicolinate synthase
   L-Aspartate 4-semialdehyde + Pyruvate <-> 4-hydroxy-tetrahydrodipicolinate + H2O + H+  (cytosol)
   Genes: 910413.3.2004.peg

2. 4-hydroxy-tetrahydrodipicolinate reductase
   4-hydroxy-tetrahydrodipicolinate + H+ + NADH <-> H2O + NAD+ + 2,3,4,5-Tetrahydrodipicolinate  (cytosol)
   Genes: 910413.3.692.peg

3. tetrahydrodipicolinate succinylase, EC 2.3.1.117
   H2O + Succinyl-CoA + 2,3,4,5-Tetrahydrodipicolinate -> CoA + N-Succinyl-2-L-amino-6-oxoheptanedioate  (cytosol)
   Genes: 910413.3.2961.peg
   MetaNetX MNXR5036

4. succinyldiaminopimelate transaminase, EC 2.6.1.17
   2-Oxoglutarate + N-Succinyl-LL-2,6-diaminoheptanedioate <-> L-glutamate + N-Succinyl-2-L-amino-6-oxoheptanedioate  (cytosol)
   Genes: 910413.3.1030_8.peg
   MetaNetX MNXR32377

5. 5-aminopentanoate:2-oxoglutarate aminotransferase, EC 2.6.1.48
   5-Aminopentanoate + 2-Oxoglutarate <-> L-glutamate + 5-Oxopentanoate  (cytosol)
   MetaNetX MNXR30727

6. glutarate-semialdehyde:NAD+ oxidoreductase, EC 1.2.1.20
   H2O + NAD+ + 5-Oxopentanoate <-> Glutarate + 2 H+ + NADH  (cytosol)
   MetaNetX MNXR4009

7. glutaryl-CoA synthetase, EC 6.2.1.6
   ATP + CoA + Glutarate -> ADP + glutaryl-CoA(5-) + phosphate  (cytosol)

8. N-acetyl-L,L-diaminopimelate deacetylase, EC 3.5.1.47
   H2O + N6-Acetyl-LL-2,6-diaminoheptanedioate <-> LL-2,6-Diaminoheptanedioate + Acetate  (cytosol)
   Genes: 910413.3.2851_17.peg
   MetaNetX MNXR6536

9. diaminopimelate epimerase, EC 5.1.1.7
   LL-2,6-Diaminoheptanedioate <-> meso-2,6-Diaminoheptanedioate  (cytosol)
   Genes: SEEE4917_RS37275
   MetaNetX MNXR1432

10. diaminopimelate decarboxylase, EC 4.1.1.20
   meso-2,6-Diaminoheptanedioate + H+ -> CO2 + L-lysine  (cytosol)
   Genes: 910413.3.3244_21.peg or 910413.3.366_21.peg
   MetaNetX MNXR1430

11. Lysine 2,3-aminomutase (EC 5.4.3.2)
   L-lysine <-> (3S)-3,6-Diaminohexanoate  (cytosol)
   Genes: SEEE4917_RS29585
   MetaNetX MNXR3345

12. lysine decarboxylase, EC 4.1.1.18
   H+ + L-lysine -> 1,5-Diaminopentane + CO2  (cytosol)
   Genes: SEEE4917_RS33625 or SEEE4917_RS37890
   MetaNetX MNXR3346

13. Cadaverine aminotranferase
   1,5-Diaminopentane + 2-Oxoglutarate -> L-glutamate + H2O + H+ + Piperideine  (cytosol)

14. Piperideine dehydrogenase, EC 1.5.1
   2 H2O + NAD+ + Piperideine -> 5-Aminopentanoate + H+ + NADH  (cytosol)

15. succinyl-diaminopimelate desuccinylase, EC 3.5.1.18
   H2O + N-Succinyl-LL-2,6-diaminoheptanedioate -> LL-2,6-Diaminoheptanedioate + Succinate  (cytosol)
   Genes: 910413.3.1998.peg
   MetaNetX MNXR4792